Streptomycin biosynthesis in Escherichia coli O85:H1
Subsystem of Escherichia_coli_O85:H1_strain_03-3638_SEED_model (emmamglass/reconstructor), a genome-scale metabolic model of Escherichia coli O85:H1. It holds 6 reactions and 4 genes.
The model file names no subsystems; reactions are grouped by the subsystem or pathway that their identifiers have in BiGG, VMH, KEGG or MetaCyc, so a group may be only a fragment of its pathway.

reaction | equation | compartment | EC | gene rule | PMID
dTTP:alpha-D-glucose-1-phosphate thymidylyltransferase | Glucose-1-phosphate + TTP <-> PPi + dTDPglucose | cytosol_0 | 2.7.7.24 | fig|2848143.3.peg.2858 | -
dTDPglucose 4,6-hydro-lyase | dTDPglucose -> H2O + dTDP-4-oxo-6-deoxy-D-glucose | cytosol_0 | 4.2.1.46 | fig|2848143.3.peg.2859 | -
dTDP-4-dehydro-6-deoxy-D-glucose 3,5-epimerase | dTDP-4-oxo-6-deoxy-D-glucose -> dTDP-4-oxo-L-rhamnose | cytosol_0 | 5.1.3.13 | unknown gene | -
dTDP-6-deoxy-L-mannose:NADP+ 4-oxidoreductase | dTDP-4-oxo-L-rhamnose + H+ + NADPH -> NADP + dTDP-rhamnose | cytosol_0 | 1.1.1.133 | unknown gene | -
1D myo Inositol 3 phosphate phosphohydrolase | H2O + Inositol 3-phosphate -> Phosphate + L-Inositol | cytosol_0 | 3.1.3.25 | fig|2848143.3.peg.4274 | -
ATP:D-glucose 6-phosphotransferase | ATP + D-Glucose <-> ADP + H+ + D-glucose-6-phosphate | cytosol_0 | 2.7.1.1, 2.7.1.2 | fig|2848143.3.peg.4399 | -

Genes: fig|2848143.3.peg.2859, fig|2848143.3.peg.2858, fig|2848143.3.peg.4274, fig|2848143.3.peg.4399